A KEGG organism pathway
Organism: Jeotgalibaca sp. MA1X17-3 (Prokaryotes > Bacteria > Bacilli > Jeotgalibaca)
The steps and any description are KEGG's general ones. This genome's genes are matched to them by orthology.

## Genes
* rpoB (LZ578_00640): DNA-directed RNA polymerase subunit beta [K03043; EC 2.7.7.6]
* rpoC (LZ578_00635): DNA-directed RNA polymerase subunit beta' [K03046; EC 2.7.7.6]
* LZ578_03710: DNA-directed RNA polymerase subunit alpha [K03040; EC 2.7.7.6]
* rpoZ (LZ578_07975): DNA-directed RNA polymerase subunit omega [K03060; EC 2.7.7.6]
* rpoE (LZ578_01865): DNA-directed RNA polymerase subunit delta [K03048]

This pathway is RNA polymerase - Jeotgalibaca sp. MA1X17-3.
KEGG pathway jem03020
Class: Genetic Information Processing > Transcription
